Thiamine metabolism in Magnetospirillum gryphiswaldense MSR-1 v2
Subsystem of KBase model GCF_000513295.1, a genome-scale metabolic model of Magnetospirillum gryphiswaldense MSR-1 v2. It holds 5 reactions and 6 genes.
The model file names no subsystems; reactions are grouped by the subsystem or pathway that their identifiers have in BiGG, VMH, KEGG or MetaCyc, so a group may be only a fragment of its pathway.

reaction | equation | compartment | EC | gene rule | PMID
ATP:4-amino-5-hydroxymethyl-2-methylpyrimidine 5-phosphotransferase | ATP + Toxopyrimidine <-> ADP + H+ + 4-Amino-5-phosphomethyl-2-methylpyrimidine | cytosol | 2.7.1.49 | MGMSR_RS08255 and MGMSR_RS21615 | -
ATP:4-amino-2-methyl-5-phosphomethylpyrimidine phosphotransferase | ATP + H+ + 4-Amino-5-phosphomethyl-2-methylpyrimidine <-> ADP + 4-Amino-2-methyl-5-diphosphomethylpyrimidine | cytosol | 2.7.4.7 | MGMSR_RS08255 and MGMSR_RS21615 | -
2-methyl-4-amino-5-hydroxymethylpyrimidine-diphosphate:4-methyl-5-(2-phosphoethyl)-thiazole 2-methyl-4-aminopyridine-5-methenyltransferase | 4-Methyl-5--2-phosphoethyl-thiazole + 4-Amino-2-methyl-5-diphosphomethylpyrimidine <-> PPi + Thiamine phosphate | cytosol | 2.5.1.3 | MGMSR_RS16830 and MGMSR_RS03700 | -
ATP:thiamin-phosphate phosphotransferase | ATP + H+ + Thiamine phosphate <-> ADP + TPP | cytosol | 2.7.4.16 | MGMSR_RS05660 | -
1-Deoxy-D-xylulose-5-phosphate pyruvate-lyase (carboxylating) | Pyruvate + H+ + Glyceraldehyde3-phosphate -> CO2 + 1-deoxy-D-xylulose5-phosphate | cytosol | 2.2.1.7 | MGMSR_RS06210 | -